A KEGG organism pathway
Organism: Aspergillus oryzae (Eukaryotes > Fungi > Ascomycetes > Eurotiomycetes) (part 2 of 2)
Genes are placed on KEGG's reference pathway by orthology. The organism may not use every step.

Further reactions:
5-Aminolevulinate <=> Porphobilinogen. 2 5-Aminolevulinate <=> Porphobilinogen + 2 H2O (R00036, EC 4.2.1.24). Catalysed by porphobilinogen synthase: unnamed protein product (AO090005001652).
Porphobilinogen <=> Hydroxymethylbilane. 4 Porphobilinogen + H2O <=> Hydroxymethylbilane + 4 Ammonia (R00084, EC 2.5.1.61). Catalysed by hydroxymethylbilane synthase: unnamed protein product (AO090012000205), unnamed protein product (AO090103000151), unnamed protein product (AO090120000294).
Hydroxymethylbilane <=> Uroporphyrinogen III. Hydroxymethylbilane <=> Uroporphyrinogen III + H2O (R03165, EC 4.2.1.75). Catalysed by uroporphyrinogen-III synthase: unnamed protein product (AO090003000401).
Uroporphyrinogen III <=> Precorrin 2. 2 S-Adenosyl-L-methionine + Uroporphyrinogen III <=> 2 S-Adenosyl-L-homocysteine + Precorrin 2 (R03194, EC 2.1.1.107). Catalysed by uroporphyrin-III C-methyltransferase: unnamed protein product (AO090020000339).
Precorrin 2 <=> Sirohydrochlorin. Precorrin 2 + NAD+ <=> Sirohydrochlorin + NADH + H+ (R03947, EC 1.3.1.76). Catalysed by precorrin-2 dehydrogenase / sirohydrochlorin ferrochelatase: unnamed protein product (AO090005000430).
Isocitrate <=> Glyoxylate. Isocitrate <=> Succinate + Glyoxylate (R00479, EC 4.1.3.1). Catalysed by isocitrate/methylisocitrate lyase: unnamed protein product (AO090009000219), unnamed protein product (AO090120000179).
Isocitrate <=> 2-Oxoglutarate. Isocitrate + NAD+ <=> 2-Oxoglutarate + CO2 + NADH + H+ (R00709, EC 1.1.1.41). Catalysed by isocitrate dehydrogenase (NAD+): unnamed protein product (AO090003000008), unnamed protein product (AO090012000629).
3-Phospho-D-glycerate <=> 3-Phosphonooxypyruvate. 3-Phospho-D-glycerate + NAD+ <=> 3-Phosphonooxypyruvate + NADH + H+ (R01513, EC 1.1.1.95). Catalysed by D-3-phosphoglycerate dehydrogenase / 2-oxoglutarate reductase: unnamed protein product (AO090009000711).
D-Fructose 6-phosphate <=> D-Erythrose 4-phosphate. D-Fructose 6-phosphate + Orthophosphate <=> Acetyl phosphate + D-Erythrose 4-phosphate + H2O (R00761, EC 4.1.2.22). Catalysed by xylulose-5-phosphate/fructose-6-phosphate phosphoketolase: unnamed protein product (AO090003000625), unnamed protein product (AO090012000711).
D-Ribose 5-phosphate <=> 5-Phospho-alpha-D-ribose 1-diphosphate. ATP + D-Ribose 5-phosphate <=> AMP + 5-Phospho-alpha-D-ribose 1-diphosphate (R01049, EC 2.7.6.1). Catalysed by ribose-phosphate pyrophosphokinase: unnamed protein product (AO090003001133), unnamed protein product (AO090005000432), unnamed protein product (AO090012000798).
L-Pipecolate <=> (S)-2,3,4,5-Tetrahydropyridine-2-carboxylate. L-Pipecolate + Oxygen <=> (S)-2,3,4,5-Tetrahydropyridine-2-carboxylate + Hydrogen peroxide (R02204, EC 1.5.3.7). Catalysed by sarcosine oxidase / L-pipecolate oxidase: unnamed protein product (AO090001000230), unnamed protein product (AO090003000547), unnamed protein product (AO090005000038), unnamed protein product (AO090011000473), unnamed protein product (AO090026000204), unnamed protein product (AO090102000313), unnamed protein product (AO090138000040).
Hydrogen sulfide + O-Acetyl-L-serine <=> Acetate + L-Cysteine. O-Acetyl-L-serine + Hydrogen sulfide <=> L-Cysteine + Acetate (R00897, EC 2.5.1.47). Catalysed by cysteine synthase: unnamed protein product (AO090005000626), unnamed protein product (AO090102000276); O-acetylhomoserine/O-acetylserine sulfhydrylase: unnamed protein product (AO090102000630).
L-Serine <=> 5,10-Methylenetetrahydromethanopterin. L-Serine + 5,6,7,8-Tetrahydromethanopterin <=> 5,10-Methylenetetrahydromethanopterin + Glycine + H2O (R09099, EC 2.1.2.1). Catalysed by glycine hydroxymethyltransferase: unnamed protein product.
2-Phospho-D-glycerate <=> 3-Phospho-D-glycerate (R01518, EC 5.4.2.12). Catalysed by 2,3-bisphosphoglycerate-independent phosphoglycerate mutase: unnamed protein product (AO090005001300).
alpha-D-Glucose 6-phosphate <=> beta-D-Fructose 6-phosphate (R02740, EC 5.3.1.9). Catalysed by glucose-6-phosphate isomerase: unnamed protein product.
Phenylacetic acid <=> 2-Hydroxyphenylacetate. Phenylacetic acid + [Reduced NADPH---hemoprotein reductase] + Oxygen <=> 2-Hydroxyphenylacetate + [Oxidized NADPH---hemoprotein reductase] + H2O (R05487, EC 1.14.14.54). Catalysed by phenylacetate 2-hydroxylase: unnamed protein product (AO090003001361).
Homogentisate <=> 4-Maleylacetoacetate. Homogentisate + Oxygen <=> 4-Maleylacetoacetate (R02519, EC 1.13.11.5). Catalysed by homogentisate 1,2-dioxygenase: unnamed protein product (AO090003000210), unnamed protein product (AO090012000156).
4-Maleylacetoacetate <=> 4-Fumarylacetoacetate (R03181, EC 5.2.1.2). Catalysed by maleylacetoacetate isomerase: unnamed protein product (AO090003000212).
2,5-Dihydroxybenzoate <=> Maleylpyruvate. 2,5-Dihydroxybenzoate + Oxygen <=> Maleylpyruvate (R02656, EC 1.13.11.4). Catalysed by gentisate 1,2-dioxygenase: unnamed protein product (AO090005000292).
3-Fumarylpyruvate <=> Fumarate + Pyruvate. 3-Fumarylpyruvate + H2O <=> Fumarate + Pyruvate (R01085, EC 3.7.1.5). Catalysed by acylpyruvate hydrolase: unnamed protein product (AO090005001464).
Benzoate <=> 4-Hydroxybenzoate. Benzoate + [Reduced NADPH---hemoprotein reductase] + Oxygen <=> 4-Hydroxybenzoate + [Oxidized NADPH---hemoprotein reductase] + H2O (R01295, EC 1.14.14.92). Catalysed by benzoate 4-monooxygenase: unnamed protein product (AO090001000079), unnamed protein product (AO090012000307).
4-Hydroxybenzoate <=> Phenol. 4-Hydroxybenzoate <=> Phenol + CO2 (R01238, EC 4.1.1.61). Catalysed by flavin prenyltransferase: unnamed protein product (AO090001000094), unnamed protein product (AO090003000423).
Formate <=> CO2. Formate + NAD+ <=> H+ + CO2 + NADH (R00519, EC 1.17.1.9). Catalysed by formate dehydrogenase: unnamed protein product (AO090010000579), unnamed protein product (AO090701000046).
S-(Hydroxymethyl)glutathione <=> S-Formylglutathione. S-(Hydroxymethyl)glutathione + NAD+ <=> S-Formylglutathione + NADH + H+ (R06983, EC 1.1.1.284). Catalysed by S-(hydroxymethyl)glutathione dehydrogenase / alcohol dehydrogenase: unnamed protein product (AO090308000002), unnamed protein product (AO090701000373), unnamed protein product (AO090701000508).
S-Formylglutathione <=> Formate. S-Formylglutathione + H2O <=> Formate + Glutathione (R00527, EC 3.1.2.12). Catalysed by S-formylglutathione hydrolase: unnamed protein product (AO090005000277).
5-Methyltetrahydrofolate <=> 5,10-Methylenetetrahydrofolate. 5-Methyltetrahydrofolate + NADP+ <=> 5,10-Methylenetetrahydrofolate + NADPH + H+ (R01224, EC 1.5.1.53). Catalysed by methylenetetrahydrofolate reductase (NADPH): unnamed protein product (AO090026000520), unnamed protein product (AO090102000557).
D-Gluconic acid <=> 6-Phospho-D-gluconate. ATP + D-Gluconic acid <=> ADP + 6-Phospho-D-gluconate (R01737, EC 2.7.1.12). Catalysed by gluconokinase: unnamed protein product (AO090003001003).
2-Dehydro-3-deoxy-D-gluconate <=> (4S)-4,6-Dihydroxy-2,5-dioxohexanoate. 2-Dehydro-3-deoxy-D-gluconate + NAD+ <=> (4S)-4,6-Dihydroxy-2,5-dioxohexanoate + NADH + H+ (R01542, EC 1.1.1.127). Catalysed by 2-dehydro-3-deoxy-D-gluconate 5-dehydrogenase: unnamed protein product (AO090003000277), unnamed protein product (AO090011000374).
L-Aspartate 4-semialdehyde <=> (2S,4S)-4-Hydroxy-2,3,4,5-tetrahydrodipicolinate. L-Aspartate 4-semialdehyde + Pyruvate <=> (2S,4S)-4-Hydroxy-2,3,4,5-tetrahydrodipicolinate + H2O (R10147, EC 4.3.3.7). Catalysed by 4-hydroxy-tetrahydrodipicolinate synthase: unnamed protein product (AO090003001442).
Xanthine <=> Urate. Xanthine + NAD+ + H2O <=> Urate + NADH + H+ (R02103, EC 1.17.1.4). Catalysed by xanthine dehydrogenase/oxidase: unnamed protein product (AO090003001099).
Urate <=> 5-Hydroxyisourate. Urate + Oxygen + H2O <=> 5-Hydroxyisourate + Hydrogen peroxide (R02106, EC 1.7.3.3). Catalysed by urate oxidase: unnamed protein product (AO090011000588).
5-Hydroxyisourate <=> 5-Hydroxy-2-oxo-4-ureido-2,5-dihydro-1H-imidazole-5-carboxylate. 5-Hydroxyisourate + H2O <=> 5-Hydroxy-2-oxo-4-ureido-2,5-dihydro-1H-imidazole-5-carboxylate (R06601, EC 3.5.2.17). Catalysed by 5-hydroxyisourate hydrolase: unnamed protein product (AO090003000687).
(S)-Allantoin <=> Allantoate. (S)-Allantoin + H2O <=> Allantoate (R02425, EC 3.5.2.5). Catalysed by allantoinase: unnamed protein product (AO090011000504).
Urea <=> Cyanamide. Urea <=> Cyanamide + H2O (R00778, EC 4.2.1.69). Catalysed by cyanamide hydratase: unnamed protein product (AO090102000308), unnamed protein product (AO090103000133).
Urea <=> HCO3- + Ammonia. Urea + 2 H2O <=> HCO3- + 2 Ammonia (R13420, EC 3.5.1.5). Catalysed by urease: unnamed protein product (AO090003000879).
Ammonia <=> L-Glutamine. ATP + L-Glutamate + Ammonia <=> ADP + Orthophosphate + L-Glutamine (R00253, EC 6.3.1.2). Catalysed by glutamine synthetase: unnamed protein product (AO090009000269), unnamed protein product (AO090009000558), unnamed protein product (AO090011000308), unnamed protein product (AO090026000090).
(S)-Ureidoglycine <=> (S)-Ureidoglycolate. (S)-Ureidoglycine + H2O <=> (S)-Ureidoglycolate + Ammonia (R05554, EC 3.5.3.26). Catalysed by (S)-ureidoglycine aminohydrolase: unnamed protein product (AO090026000040).
1,3,7-Trimethyluric acid <=> 3,6,8-Trimethylallantoin. 1,3,7-Trimethyluric acid + Oxygen + 2 H2O <=> 3,6,8-Trimethylallantoin + CO2 + Hydrogen peroxide (R07981, EC 1.7.3.3). Catalysed by urate oxidase: unnamed protein product.
Acrylic acid <=> Acrylamide. Acrylic acid + Ammonia <=> Acrylamide + H2O (R05551, EC 3.5.1.4). Catalysed by amidase: unnamed protein product (AO090003000129), unnamed protein product (AO090003001411), unnamed protein product (AO090003001525), unnamed protein product (AO090005000316), unnamed protein product (AO090005000692), unnamed protein product (AO090011000357), unnamed protein product (AO090020000373), unnamed protein product (AO090038000171), unnamed protein product (AO090102000022), unnamed protein product (AO090166000117), unnamed protein product (AO090206000080), unnamed protein product (AO090701000035).
Sulfate <=> Adenylyl sulfate. ADP + Sulfate <=> Orthophosphate + Adenylyl sulfate (R00530, EC 2.7.7.5). Catalysed by sulfate adenylyltransferase (ADP) / ATP adenylyltransferase: unnamed protein product (AO090005000642).
3'-Phosphoadenylyl sulfate <=> Adenylyl sulfate. 3'-Phosphoadenylyl sulfate + H2O <=> Adenylyl sulfate + Orthophosphate (R00508, EC 3.1.3.7). Catalysed by 3'(2'), 5'-bisphosphate nucleotidase: unnamed protein product (AO090001000584), unnamed protein product (AO090011000904), unnamed protein product (AO090206000077).
Sulfite <=> Sulfate. Sulfite + Oxygen + H2O <=> Sulfate + Hydrogen peroxide (R00533, EC 1.8.3.1). Catalysed by sulfite oxidase: unnamed protein product (AO090020000232), unnamed protein product (AO090102000277).
O-Succinyl-L-homoserine + Hydrogen sulfide <=> L-Homocysteine + Succinate (R01288, EC 2.5.1.48). Catalysed by cystathionine gamma-synthase: unnamed protein product (AO090003001113), unnamed protein product (AO090020000019), unnamed protein product (AO090120000144).
Hydrogen sulfide <=> S-Sulfanylglutathione. Hydrogen sulfide + Glutathione + Quinone <=> S-Sulfanylglutathione + Hydroquinone (R11929, EC 1.8.5.8). Catalysed by eukaryotic sulfide quinone oxidoreductase: unnamed protein product (AO090023000140).
Methanol <=> Formaldehyde. Methanol + Oxygen <=> Formaldehyde + Hydrogen peroxide (R00608, EC 1.1.3.13). Catalysed by alcohol oxidase: unnamed protein product (AO090001000447), unnamed protein product (AO090003000309).
Nitric oxide <=> Nitrous oxide. 2 Nitric oxide + NADH + H+ <=> Nitrous oxide + NAD+ + H2O (R02492, EC 1.7.1.14). Catalysed by fungal nitric oxide reductase: unnamed protein product (AO090166000070).
Nitric oxide <=> Nitrous oxide. 2 Nitric oxide + NADPH + H+ <=> Nitrous oxide + NADP+ + H2O (R09446, EC 1.7.1.14). Catalysed by fungal nitric oxide reductase: unnamed protein product.
Nitric oxide <=> Nitrous oxide. Nitric oxide + Azide <=> Nitrous oxide + Nitrogen (R09808, EC 1.7.1.14). Catalysed by fungal nitric oxide reductase: unnamed protein product.
Nitric oxide <=> Nitrous oxide. Nitric oxide + Ammonia <=> Nitrous oxide + H2O (R09809, EC 1.7.1.14). Catalysed by fungal nitric oxide reductase: unnamed protein product.
Thiosulfate <=> Sulfite. Thiosulfate + Cyanide ion <=> Sulfite + Thiocyanate (R01931, EC 2.8.1.1). Catalysed by thiosulfate/3-mercaptopyruvate sulfurtransferase: unnamed protein product (AO090010000212), unnamed protein product (AO090010000636).
D-Glucose 1-phosphate <=> UDP-glucose. UTP + D-Glucose 1-phosphate <=> Diphosphate + UDP-glucose (R00289, EC 2.7.7.9). Catalysed by UTP--glucose-1-phosphate uridylyltransferase: unnamed protein product (AO090038000558).
UDP-glucose <=> UDP-glucuronate. UDP-glucose + H2O + 2 NAD+ <=> UDP-glucuronate + 2 NADH + 2 H+ (R00286, EC 1.1.1.22). Catalysed by UDPglucose 6-dehydrogenase: unnamed protein product (AO090001000557), unnamed protein product (AO090005000972), unnamed protein product (AO090010000065).
O-Phospho-L-serine <=> L-Serine. O-Phospho-L-serine + H2O <=> L-Serine + Orthophosphate (R00582, EC 3.1.3.3). Catalysed by phosphoserine phosphatase: unnamed protein product (AO090020000345).
(R)-Lactate <=> Pyruvate. (R)-Lactate + NAD+ <=> Pyruvate + NADH + H+ (R00704, EC 1.1.1.28). Catalysed by D-lactate dehydrogenase: unnamed protein product (AO090023000577).
Ethanol <=> Acetaldehyde. Ethanol + NADP+ <=> Acetaldehyde + NADPH + H+ (R00746, EC 1.1.1.2). Catalysed by alcohol dehydrogenase (NADP+): unnamed protein product (AO090003000751), unnamed protein product (AO090005001358), unnamed protein product (AO090010000668), unnamed protein product (AO090012000869), unnamed protein product (AO090023000022), unnamed protein product (AO090023000460), unnamed protein product (AO090038000575).
Ethanol <=> Acetaldehyde. Ethanol + NAD+ <=> Acetaldehyde + NADH + H+ (R00754, EC 1.1.1.1). Catalysed by S-(hydroxymethyl)glutathione dehydrogenase / alcohol dehydrogenase: unnamed protein product; alcohol dehydrogenase, propanol-preferring: unnamed protein product (AO090003000261), unnamed protein product (AO090003001407), unnamed protein product (AO090005000125), unnamed protein product (AO090009000634), unnamed protein product (AO090010000616), unnamed protein product (AO090011000117), unnamed protein product (AO090012000375), unnamed protein product (AO090026000555), unnamed protein product (AO090038000108), unnamed protein product (AO090103000187).
D-Fructose <=> D-Fructose 1-phosphate. ATP + D-Fructose <=> ADP + D-Fructose 1-phosphate (R00866, EC 2.7.1.3). Catalysed by ketohexokinase: unnamed protein product (AO090005000876).
D-Fructose 1-phosphate <=> Glycerone phosphate. D-Fructose 1-phosphate <=> Glycerone phosphate + D-Glyceraldehyde (R02568, EC 4.1.2.13). Catalysed by fructose-bisphosphate aldolase, class II: unnamed protein product.
alpha-D-Glucose <=> beta-D-Glucose (R01602, EC 5.1.3.3). Catalysed by aldose 1-epimerase: unnamed protein product (AO090012000809), unnamed protein product (AO090020000042).
D-Glucono-1,5-lactone <=> D-Gluconic acid. D-Glucono-1,5-lactone + H2O <=> D-Gluconic acid (R01519, EC 3.1.1.17). Catalysed by gluconolactonase: unnamed protein product (AO090124000002), unnamed protein product (AO090701000487), unnamed protein product (AO090701000626).
beta-D-Glucose <=> D-Glucono-1,5-lactone. beta-D-Glucose + Oxygen <=> D-Glucono-1,5-lactone + Hydrogen peroxide (R01522, EC 1.1.3.4). Catalysed by glucose oxidase: unnamed protein product (AO090012000544).
beta-D-Glucose <=> beta-D-Glucose 6-phosphate. ATP + beta-D-Glucose <=> ADP + beta-D-Glucose 6-phosphate (R01600, EC 2.7.1.1). Catalysed by hexokinase: unnamed protein product (AO090001000710), unnamed protein product (AO090005000003), unnamed protein product (AO090005000083), unnamed protein product (AO090120000109).
alpha-D-Glucose <=> alpha-D-Glucose 6-phosphate. ATP + alpha-D-Glucose <=> ADP + alpha-D-Glucose 6-phosphate (R01786, EC 2.7.1.1). Catalysed by hexokinase: unnamed protein product.
D-Glucose 1-phosphate <=> alpha-D-Glucose 6-phosphate (R00959, EC 5.4.2.2). Catalysed by phosphoglucomutase: unnamed protein product (AO090003000746), unnamed protein product (AO090011000487).
myo-Inositol <=> 2,4,6/3,5-Pentahydroxycyclohexanone. myo-Inositol + NAD+ <=> 2,4,6/3,5-Pentahydroxycyclohexanone + NADH + H+ (R01183, EC 1.1.1.18). Catalysed by myo-inositol 2-dehydrogenase / D-chiro-inositol 1-dehydrogenase: unnamed protein product (AO090011000612), unnamed protein product (AO090120000018).
Pyridoxine <=> Pyridoxal. Pyridoxine + NADP+ <=> Pyridoxal + NADPH + H+ (R01708, EC 1.1.1.65). Catalysed by pyridoxine 4-dehydrogenase: unnamed protein product (AO090005001219), unnamed protein product (AO090005001449), unnamed protein product (AO090038000402), unnamed protein product (AO090102000464).
Pyridoxamine <=> Pyridoxal. Pyridoxamine + H2O + Oxygen <=> Pyridoxal + Ammonia + Hydrogen peroxide (R01710, EC 1.4.3.5). Catalysed by pyridoxamine 5'-phosphate oxidase: unnamed protein product (AO090010000473), unnamed protein product (AO090026000752).
Pyridoxine <=> Pyridoxal. Pyridoxine + Oxygen <=> Pyridoxal + Hydrogen peroxide (R01711, EC 1.4.3.5). Catalysed by pyridoxamine 5'-phosphate oxidase: unnamed protein product.
L-Homoserine <=> O-Phospho-L-homoserine. ATP + L-Homoserine <=> ADP + O-Phospho-L-homoserine (R01771, EC 2.7.1.39). Catalysed by homoserine kinase: unnamed protein product (AO090009000682).
O-Phospho-L-homoserine <=> L-Threonine. O-Phospho-L-homoserine + H2O <=> L-Threonine + Orthophosphate (R01466, EC 4.2.3.1). Catalysed by threonine synthase: unnamed protein product (AO090038000224).
L-Threonine <=> Glycine. L-Threonine <=> Glycine + Acetaldehyde (R00751, EC 4.1.2.48). Catalysed by threonine aldolase: unnamed protein product (AO090005000497), unnamed protein product (AO090012000408).
L-Homoserine <=> L-Aspartate 4-semialdehyde. L-Homoserine + NAD+ <=> L-Aspartate 4-semialdehyde + NADH + H+ (R01773, EC 1.1.1.3). Catalysed by homoserine dehydrogenase: unnamed protein product (AO090003000721), unnamed protein product (AO090009000136).
L-Homoserine <=> L-Aspartate 4-semialdehyde. L-Homoserine + NADP+ <=> L-Aspartate 4-semialdehyde + NADPH + H+ (R01775, EC 1.1.1.3). Catalysed by homoserine dehydrogenase: unnamed protein product.
L-Homoserine <=> O-Succinyl-L-homoserine. Succinyl-CoA + L-Homoserine <=> CoA + O-Succinyl-L-homoserine (R01777, EC 2.3.1.46). Catalysed by homoserine O-acetyltransferase/O-succinyltransferase: unnamed protein product (AO090701000235).
Pectin <=> Pectate. Pectin + n H2O <=> n Methanol + Pectate (R02362, EC 3.1.1.11). Catalysed by pectinesterase: unnamed protein product (AO090003001514), unnamed protein product (AO090012000749), unnamed protein product (AO090102000010).
Pectate <=> Digalacturonate. Pectate + H2O <=> Digalacturonate + Pectate (R02360, EC 3.2.1.15). Catalysed by polygalacturonase: unnamed protein product (AO090005000186), unnamed protein product (AO090023000161), unnamed protein product (AO090023000401).
Digalacturonate <=> D-Galacturonate. Digalacturonate + H2O <=> 2 D-Galacturonate (R07413, EC 3.2.1.67). Catalysed by galacturan 1,4-alpha-galacturonidase: unnamed protein product (AO090009000470), unnamed protein product (AO090010000753), unnamed protein product (AO090026000784), unnamed protein product (AO090113000199), unnamed protein product (AO090138000067).
Pectate <=> 4-(4-Deoxy-alpha-D-gluc-4-enuronosyl)-D-galacturonate. Pectate <=> 4-(4-Deoxy-alpha-D-gluc-4-enuronosyl)-D-galacturonate + Pectate (R02361, EC 4.2.2.2). Catalysed by pectate lyase: unnamed protein product (AO090011000673), unnamed protein product (AO090701000321); pectate lyase: unnamed protein product (AO090005000472), unnamed protein product (AO090010000706), unnamed protein product (AO090038000502).
L-Rhamnofuranose <=> L-Rhamnono-1,4-lactone. L-Rhamnofuranose + NAD+ <=> L-Rhamnono-1,4-lactone + NADH + H+ (R03942, EC 1.1.1.173). Catalysed by L-rhamnose 1-dehydrogenase: unnamed protein product (AO090005000123).
L-Rhamnonate <=> 2-Dehydro-3-deoxy-L-rhamnonate. L-Rhamnonate <=> 2-Dehydro-3-deoxy-L-rhamnonate + H2O (R03774, EC 4.2.1.90). Catalysed by L-rhamnonate dehydratase: unnamed protein product (AO090005000122).
3-Hydroxyphenylacetate <=> Homogentisate. 3-Hydroxyphenylacetate + Oxygen + NADPH + H+ <=> Homogentisate + NADP+ + H2O (R02517, EC 1.14.13.63). Catalysed by 3-hydroxyphenylacetate 6-hydroxylase: unnamed protein product (AO090005001647).
epsilon-Caprolactone <=> 6-Hydroxyhexanoic acid. epsilon-Caprolactone + H2O <=> 6-Hydroxyhexanoic acid (R03751, EC 3.1.1.17). Catalysed by gluconolactonase: unnamed protein product.
6-Hydroxyhexanoic acid <=> Adipate semialdehyde. 6-Hydroxyhexanoic acid + NADP+ <=> Adipate semialdehyde + NADPH + H+ (R05231, EC 1.1.1.2). Catalysed by alcohol dehydrogenase (NADP+): unnamed protein product.
D-Allose 6-phosphate <=> D-Allulose 6-phosphate (R09030, EC 5.3.1.6). Catalysed by ribose 5-phosphate isomerase B: unnamed protein product.
3-Hydroxy-3-(4-methylpent-3-en-1-yl)glutaryl-CoA <=> 7-Methyl-3-oxo-6-octenoyl-CoA. 3-Hydroxy-3-(4-methylpent-3-en-1-yl)glutaryl-CoA <=> 7-Methyl-3-oxo-6-octenoyl-CoA + Acetate (R08090, EC 4.1.3.4). Catalysed by hydroxymethylglutaryl-CoA lyase: unnamed protein product (AO090026000392), unnamed protein product (AO090038000541).
3-Hydroxy-5-methylhex-4-enoyl-CoA <=> 5-Methyl-3-oxo-4-hexenoyl-CoA. 3-Hydroxy-5-methylhex-4-enoyl-CoA + NAD+ <=> 5-Methyl-3-oxo-4-hexenoyl-CoA + NADH + H+ (R08094, EC 1.1.1.35). Catalysed by 3-hydroxyacyl-CoA dehydrogenase: unnamed protein product.
O-Phospho-L-serine <=> 3-Phosphonooxypyruvate. O-Phospho-L-serine + 2-Oxoglutarate <=> 3-Phosphonooxypyruvate + L-Glutamate (R04173, EC 2.6.1.52). Catalysed by phosphoserine aminotransferase: unnamed protein product (AO090023000099).
Parathion <=> Paraoxon. Parathion + [Reduced NADPH---hemoprotein reductase] + Oxygen <=> Paraoxon + [Oxidized NADPH---hemoprotein reductase] + Sulfur + H2O (R05259, EC 1.14.14.1). Catalysed by cytochrome P450 / NADPH-cytochrome P450 reductase: unnamed protein product (AO090001000445), unnamed protein product (AO090005001313), unnamed protein product (AO090020000369).
Chloroacetaldehyde <=> Chloroacetic acid. Chloroacetaldehyde + NAD+ + H2O <=> Chloroacetic acid + NADH + H+ (R05286, EC 1.2.1.3). Catalysed by aldehyde dehydrogenase (NAD+): unnamed protein product.
trans-3-Chloro-2-propene-1-ol <=> trans-3-Chloroallyl aldehyde. trans-3-Chloro-2-propene-1-ol + NAD+ <=> trans-3-Chloroallyl aldehyde + NADH + H+ (R05233, EC 1.1.1.1). Catalysed by S-(hydroxymethyl)glutathione dehydrogenase / alcohol dehydrogenase: unnamed protein product; alcohol dehydrogenase, propanol-preferring: unnamed protein product.
trans-3-Chloroallyl aldehyde <=> trans-3-Chloroacrylic acid. trans-3-Chloroallyl aldehyde + H2O <=> trans-3-Chloroacrylic acid + 2 H+ (R05237, EC 1.2.1.3). Catalysed by aldehyde dehydrogenase (NAD+): unnamed protein product.
cis-3-Chloro-2-propene-1-ol <=> cis-3-Chloroallyl aldehyde. cis-3-Chloro-2-propene-1-ol + NAD+ <=> cis-3-Chloroallyl aldehyde + NADH + H+ (R05234, EC 1.1.1.1). Catalysed by S-(hydroxymethyl)glutathione dehydrogenase / alcohol dehydrogenase: unnamed protein product; alcohol dehydrogenase, propanol-preferring: unnamed protein product.
cis-3-Chloroallyl aldehyde <=> cis-3-Chloroacrylic acid. cis-3-Chloroallyl aldehyde + H2O <=> cis-3-Chloroacrylic acid + 2 H+ (R05238, EC 1.2.1.3). Catalysed by aldehyde dehydrogenase (NAD+): unnamed protein product.
1-Hydroxymethylnaphthalene <=> 1-Naphthaldehyde. 1-Hydroxymethylnaphthalene + NAD+ <=> 1-Naphthaldehyde + NADH + H+ (R06917, EC 1.1.1.1). Catalysed by S-(hydroxymethyl)glutathione dehydrogenase / alcohol dehydrogenase: unnamed protein product; alcohol dehydrogenase, propanol-preferring: unnamed protein product.
(2-Naphthyl)methanol <=> 2-Naphthaldehyde. (2-Naphthyl)methanol + NAD+ <=> 2-Naphthaldehyde + NADH + H+ (R06927, EC 1.1.1.1). Catalysed by S-(hydroxymethyl)glutathione dehydrogenase / alcohol dehydrogenase: unnamed protein product; alcohol dehydrogenase, propanol-preferring: unnamed protein product.
2-Phenylacetamide <=> Phenylacetic acid. 2-Phenylacetamide + H2O <=> Phenylacetic acid + Ammonia (R02540, EC 3.5.1.4). Catalysed by amidase: unnamed protein product.
Phenylacetonitrile <=> Phenylacetic acid. Phenylacetonitrile + 2 H2O <=> Phenylacetic acid + Ammonia (R07855, EC 3.5.5.1). Catalysed by nitrilase: unnamed protein product (AO090003000470), unnamed protein product (AO090020000385), unnamed protein product (AO090020000387), unnamed protein product (AO090020000571), unnamed protein product (AO090166000095).
Benzonitrile <=> Benzoate. Benzonitrile + 2 H2O <=> Benzoate + Ammonia (R05591, EC 3.5.5.1). Catalysed by nitrilase: unnamed protein product.
Benzamide <=> Benzoate. Benzamide + H2O <=> Benzoate + Ammonia (R05590, EC 3.5.1.4). Catalysed by amidase: unnamed protein product.
(R)-Lactate <=> Methylglyoxal. (R)-Lactate <=> Methylglyoxal + H2O (R09796, EC 4.2.1.130). Catalysed by D-lactate dehydratase: unnamed protein product (AO090012000129).
1D-chiro-Inositol <=> 1-Keto-D-chiro-inositol. 1D-chiro-Inositol + NAD+ <=> 1-Keto-D-chiro-inositol + NADH + H+ (R09951, EC 1.1.1.369). Catalysed by myo-inositol 2-dehydrogenase / D-chiro-inositol 1-dehydrogenase: unnamed protein product.
L-Rhamnose <=> L-Rhamnono-1,4-lactone. L-Rhamnose + NADP+ <=> L-Rhamnono-1,4-lactone + NADPH + H+ (R10788, EC 1.1.1.377, 1.1.1.378). Catalysed by L-rhamnose 1-dehydrogenase: unnamed protein product.
L-Rhamnose <=> L-Rhamnono-1,4-lactone. L-Rhamnose + NAD+ <=> L-Rhamnono-1,4-lactone + NADH + H+ (R10995, EC 1.1.1.378). Catalysed by L-rhamnose 1-dehydrogenase: unnamed protein product.
Guanidine <=> Carboxyguanidine. ATP + Guanidine + HCO3- <=> ADP + Orthophosphate + Carboxyguanidine (R13626, EC 6.3.4.26). Catalysed by urea/guanidine carboxylase: unnamed protein product (AO090005001159).

Other genes on the map:
unnamed protein product (AO090102000584): predicted L-carnitine dehydratase/alpha-methylacyl-CoA racemase [K01796; EC 5.1.99.4]
unnamed protein product (AO090701000316): PEP phosphonomutase and related enzymes [K03417; EC 4.1.3.30]

Name of this pathway: Microbial metabolism in diverse environments - Aspergillus oryzae
KEGG pathway aor01120

Modules complete in this genome:
Formaldehyde assimilation, xylulose monophosphate pathway (M00344)
Pentose phosphate pathway, non-oxidative phase, fructose-6P => ribose-5P (M00007)
Assimilatory sulfate reduction, sulfate => H2S (M00176)
Galacturonate degradation, fungi, galacturonate => glycerol (M00630)
